Nucleotides in Homo sapiens
Subsystem of H. sapiens Recon 1 (pascalaldo/bigg_models_data), a genome-scale metabolic model of Homo sapiens. It holds 167 reactions and 107 genes.

1. adenylate kinase, EC 2.7.4.3
   AMP + ATP <=> 2 ADP  (cytosol)
   Genes: (AK5) or (AK1) or (AK7) or (AK5)
   Evidence: PMID 10215863, 2541064, 6305188, 2542324

2. adenylate kinase, mitochondrial, EC 2.7.4.3
   AMP + ATP <=> 2 ADP  (mitochondria)
   Genes: (AK2) or (AK2) or (AK2) or (AK4) or (AK4) or (AK4)
   Evidence: PMID 195572, 11485571, 9434148, 8843353

3. adentylate kinase (GTP), EC 2.7.4.10, 2.7.4.4
   AMP + GTP <=> ADP + GDP  (cytosol)
   Genes: (AK5) or (AK5)
   Evidence: PMID 9434148

4. adentylate kinase (GTP), EC 2.7.4.10, 2.7.4.4
   AMP + GTP <=> ADP + GDP  (mitochondria)
   Genes: AK3
   Evidence: PMID 11485571

5. adenylate cyclase, EC 4.6.1.1
   ATP => cAMP + Diphosphate  (cytosol)
   Genes: (ADCY8) or (ADCY6) or (ADCY6) or (ADCY10) or (ADCY5) or (ADCY2) or (ADCY7) or (ADCY1) or (ADCY3) or (ADCY9) or (ADCY4)
   Evidence: PMID 1427768, 12609998, 15547246, 12503609, 7860067, 11299302, 11840511, 11423534, 7959689, 12623444, 10481931, 8076676, 14996950

6. _3',5'-cyclic-nucleotide phosphodiesterase, EC 3.1.4.17
   cAMP + H2O => AMP + H+  (cytosol)
   Genes: (PDE4C) or (PDE1C) or (PDE4B) or (PDE3A) or (PDE3B) or (PDE8A) or (PDE1A) or (PDE8A) or (PDE3B) or (PDE8A) or (PDE2A) or (PDE7B) or (PDE8A) or (PDE11A) or (PDE10A) or (PDE8A) or (PDE7A) or (PDE4A) or (PDE7A) or (PDE8B) or (PDE4D) or (PDE1A) or (PDE1B)
   Evidence: PMID 9210593, 10952971, 8884271, 11050148, 12135876, 10872825, 15147193, 12038792, 11114167, 12764607, 14604994, 15480303, 12681444, 10906126, 12154085, 9419816, 15272012, 12388353, 10725373

7. adenosine kinase, mitochondrial, EC 2.7.1.20
   Adenosine + ATP => ADP + AMP + H+  (mitochondria)

8. ADPglucose diphosphatase, EC 3.6.1.21
   ADPglucose + H2O => AMP + D-Glucose 1-phosphate + 2 H+  (cytosol)
   Genes: NUDT5
   Evidence: PMID 10722730, 12717453, 10567213

9. ADPmannose diphosphatase, EC 3.6.1.21
   ADPmannose + H2O => AMP + 2 H+ + D-Mannose 1-phosphate  (cytosol)
   Genes: NUDT5
   Evidence: PMID 10722730, 12717453, 10567213

10. ADPribose diphosphatase, EC 3.6.1.13
   ADPribose + H2O => AMP + 2 H+ + alpha-D-Ribose 5-phosphate  (cytosol)
   Genes: NUDT5
   Evidence: PMID 10722730, 12717453, 10567213

11. ADPribose diphosphatase (mitochondrial), EC 3.6.1.13
   ADPribose + H2O => AMP + 2 H+ + alpha-D-Ribose 5-phosphate  (mitochondria)
   Genes: (NUDT9) or (NUDT9) or (NUDT9)
   Evidence: PMID 12948489, 12427752, 15347676

12. Adenosine monophosphate deaminase, EC 3.5.4.17, 3.5.4.6
   AMP + H+ + H2O => IMP + Ammonium  (cytosol)
   Genes: (AMPD2) or (AMPD3) or (AMPD2) or (AMPD2) or (AMPD1)
   Evidence: PMID 1400401, 2345176

13. adenylosuccinate synthase, EC 6.3.4.4
   L-Aspartate + GTP + IMP => N6-(1,2-Dicarboxyethyl)-AMP + GDP + 2 H+ + Phosphate  (cytosol)
   Genes: (ADSS1) or (ADSS2) or (ADSS1)

14. adenylosuccinate lyase, EC 4.3.2.2
   N6-(1,2-Dicarboxyethyl)-AMP => AMP + Fumarate  (cytosol)
   Genes: (ADSL) or (ADSL)
   Evidence: PMID 1302001, 2004782

15. IMP dehydrogenase, EC 1.1.1.205
   H2O + IMP + NAD+ => H+ + NADH + Xanthosine 5'-phosphate  (cytosol)
   Genes: (IMPDH2) or (IMPDH1) or (IMPDH1)

16. GMP synthase, EC 6.3.5.2
   ATP + L-Glutamine + H2O + Xanthosine 5'-phosphate => AMP + L-Glutamate + GMP + 2 H+ + Diphosphate  (cytosol)
   Genes: GMPS
   Evidence: PMID 7706277

17. guanylate kinase (GMP:ATP), EC 2.7.4.8
   ATP + GMP <=> ADP + GDP  (cytosol)
   Genes: GUK1
   Evidence: PMID 8663313

18. GMP reductase, EC 1.7.1.7
   GMP + 2 H+ + NADPH => IMP + NADP+ + Ammonium  (cytosol)
   Genes: (GMPR2) or (GMPR2) or (GMPR2) or (GMPR)
   Evidence: PMID 8188226, 12009299

19. _5'-nucleotidase (GMP), EC 3.1.3.5
   GMP + H2O => Guanosine + Phosphate  (cytosol)
   Genes: NT5C2

20. _5'-nucleotidase (XMP), EC 3.1.3.5
   H2O + Xanthosine 5'-phosphate => Phosphate + Xanthosine  (cytosol)
   Genes: NT5C2

21. purine-nucleoside phosphorylase (Xanthosine), EC 2.4.2.1
   Phosphate + Xanthosine <=> alpha-D-Ribose 1-phosphate + Xanthine  (cytosol)
   Genes: PNP
   Evidence: PMID 9305963, 6087295

22. purine-nucleoside phosphorylase (Adenosine), EC 2.4.2.1
   Adenosine + Phosphate <=> Adenine + alpha-D-Ribose 1-phosphate  (cytosol)
   Genes: PNP
   Evidence: PMID 9305963, 6087295

23. Ap4A hydrolase, asymmetrically, EC 3.6.1.17
   P1,P4-Bis(5'-adenosyl) tetraphosphate + H2O => AMP + ATP + 2 H+  (cytosol)
   Genes: (NUDT2) or (NUDT2) or (NUDT2)
   Evidence: PMID 9479504, 7767787

24. ATP diphosphohydrolase, EC 3.6.1.5
   ATP + 2 H2O => AMP + 2 H+ + 2 Phosphate  (extraorganism)
   Genes: (ENTPD5) or (ENTPD2) or (ENTPD3) or (ENTPD2) or (ENTPD1) or (ENTPD6)
   Evidence: PMID 8955160, 9676430

25. ATP diphosphohydrolase, EC 3.6.1.5
   ADP + H2O => AMP + H+ + Phosphate  (extraorganism)
   Genes: (ENTPD3) or (ENTPD2) or (ENTPD5) or (ENTPD2) or (ENTPD1) or (ENTPD6)
   Evidence: PMID 8955160, 9676430

26. _3',5'-bisphosphate nucleotidase, EC 3.1.3.7
   H2O + Adenosine 3',5'-bisphosphate => AMP + Phosphate  (cytosol)
   Genes: BPNT1
   Evidence: PMID 10224133

27. cytidine kinase (ATP), EC 2.7.1.213, 2.7.1.48
   ATP + Cytidine => ADP + CMP + H+  (cytosol)
   Genes: (UCK1) or (UCK2)
   Evidence: PMID 11306702, 12199906, 8812458

28. cytidine kinase (ATP), mitochondrial, EC 2.7.1.213, 2.7.1.48
   ATP + Cytidine => ADP + CMP + H+  (mitochondria)

29. cytidine deaminase, nuclear, EC 3.5.4.5
   Cytidine + H+ + H2O => Ammonium + Uridine  (nucleus)
   Genes: AICDA
   Evidence: PMID 15087440

30. cytidylate kinase (CMP), EC 2.7.4.14
   ATP + CMP <=> ADP + CDP  (cytosol)
   Genes: CMPK1
   Evidence: PMID 10462544, 11912132

31. cytidylate kinase (CMP,dGTP), EC 2.7.4.14
   CMP + dGTP <=> CDP + dGDP  (cytosol)
   Genes: CMPK1
   Evidence: PMID 10462544, 11912132

32. cytidylate kinase (CMP)(GTP)
   CMP + GTP <=> CDP + GDP  (cytosol)
   Genes: (AK5) or (AK5)
   Evidence: PMID 10215863

33. cytidylate kinase (dCMP), EC 2.7.4.14
   CTP + dCMP <=> CDP + dCDP  (cytosol)
   Genes: CMPK1
   Evidence: PMID 10462544, 11912132

34. cytidylate kinase (CMP,CTP), EC 2.7.4.14
   CMP + CTP <=> 2 CDP  (cytosol)
   Genes: CMPK1
   Evidence: PMID 10462544, 11912132

35. cytidylate kinase (CMP,UTP), EC 2.7.4.14
   CMP + UTP <=> CDP + UDP  (cytosol)
   Genes: CMPK1
   Evidence: PMID 10462544, 11912132

36. cytidylate kinase (CMP,dATP), EC 2.7.4.14
   CMP + dATP <=> CDP + dADP  (cytosol)
   Genes: CMPK1
   Evidence: PMID 10462544, 11912132

37. cytidylate kinase (CMP,dCTP), EC 2.7.4.14
   CMP + dCTP <=> CDP + dCDP  (cytosol)
   Genes: CMPK1
   Evidence: PMID 10462544, 11912132

38. nucleoside-diphosphate kinase (ATP:CDP), EC 2.7.4.6
   ATP + CDP <=> ADP + CTP  (cytosol)
   Genes: (NME7) or (NME1 and NME2) or (NME7) or (NME3) or (NME6) or (NME1 and NME2)

39. UMP kinase (CTP), EC 2.7.4.14
   CTP + UMP <=> CDP + UDP  (cytosol)
   Genes: CMPK1
   Evidence: PMID 10462544, 11912132

40. ribonucleoside-diphosphate reductase (CDP), EC 1.17.4.1
   CDP + Reduced thioredoxin => dCDP + H2O + Oxidized thioredoxin  (cytosol)
   Genes: RRM1 and RRM2
   Evidence: PMID 14729598

41. cytidylate kinase (dCMP,dGTP), EC 2.7.4.14
   dCMP + dGTP <=> dCDP + dGDP  (cytosol)
   Genes: CMPK1
   Evidence: PMID 10462544, 11912132

42. cytidylate kinase (dCMP,dCTP), EC 2.7.4.14
   dCMP + dCTP <=> 2 dCDP  (cytosol)
   Genes: CMPK1
   Evidence: PMID 10462544, 11912132

43. cytidylate kinase (dCMP,dATP), EC 2.7.4.14
   dATP + dCMP <=> dADP + dCDP  (cytosol)
   Genes: CMPK1
   Evidence: PMID 10462544, 11912132

44. adenylate kinase (d form), EC 2.7.4.3
   dAMP + dATP <=> 2 dADP  (cytosol)
   Genes: (AK5) or (AK5)
   Evidence: PMID 10215863

45. nucleoside-diphosphate kinase (ATP:dADP), EC 2.7.4.6
   ATP + dADP <=> ADP + dATP  (cytosol)
   Genes: (NME6) or (NME7) or (NME1 and NME2) or (NME3) or (NME7) or (NME2 and NME1)

46. UMP kinase (dATP), EC 2.7.4.14
   dATP + UMP <=> dADP + UDP  (cytosol)
   Genes: CMPK1
   Evidence: PMID 10462544, 11912132

47. cytidylate kinase (dCMP,UTP), EC 2.7.4.14
   dCMP + UTP <=> dCDP + UDP  (cytosol)
   Genes: CMPK1
   Evidence: PMID 10462544, 11912132

48. cytidylate kinase (dCMP), EC 2.7.4.14
   ATP + dCMP <=> ADP + dCDP  (cytosol)
   Genes: CMPK1
   Evidence: PMID 10462544, 11912132

49. cytidylate kinase (dCMP)(GTP)
   dCMP + GTP <=> dCDP + GDP  (cytosol)
   Genes: (AK5) or (AK5)
   Evidence: PMID 10215863

50. nucleoside-diphosphatase (dCDP), EC 3.6.1.6
   dCDP + H2O => dCMP + H+ + Phosphate  (cytosol)

51. nucleoside-diphosphate kinase (ATP:dCDP), EC 2.7.4.6
   ATP + dCDP <=> ADP + dCTP  (cytosol)
   Genes: (NME6) or (NME7) or (NME3) or (NME1 and NME2) or (NME1 and NME2) or (NME7)

52. UMP kinase (dCTP), EC 2.7.4.14
   dCTP + UMP <=> dCDP + UDP  (cytosol)
   Genes: CMPK1
   Evidence: PMID 10462544, 11912132

53. deoxyguanylate kinase (dGMP:ATP), EC 2.7.4.8
   ATP + dGMP <=> ADP + dGDP  (cytosol)
   Genes: GUK1
   Evidence: PMID 8663313

54. nucleoside-diphosphate kinase (ATP:dGDP), EC 2.7.4.6
   ATP + dGDP <=> ADP + dGTP  (cytosol)
   Genes: (NME7) or (NME6) or (NME1 and NME2) or (NME7) or (NME3) or (NME2 and NME1)

55. UMP kinase (dGTP), EC 2.7.4.14
   dGTP + UMP <=> dGDP + UDP  (cytosol)
   Genes: CMPK1
   Evidence: PMID 10462544, 11912132

56. thioredoxin reductase (NADPH), EC 1.8.1.9
   H+ + NADPH + Oxidized thioredoxin => NADP+ + Reduced thioredoxin  (cytosol)
   Genes: (TXNRD1) or (TXNRD1) or (TXNRD1) or (TXNRD1)
   Evidence: PMID 8577704, 8999974

57. ribonucleoside-diphosphate reductase (ADP), EC 1.17.4.1
   ADP + Reduced thioredoxin => dADP + H2O + Oxidized thioredoxin  (cytosol)
   Genes: RRM1 and RRM2
   Evidence: PMID 14729598

58. ribonucleoside-diphosphate reductase (GDP), EC 1.17.4.1
   GDP + Reduced thioredoxin => dGDP + H2O + Oxidized thioredoxin  (cytosol)
   Genes: RRM1 and RRM2
   Evidence: PMID 14729598

59. ribonucleoside-diphosphate reductase (UDP), EC 1.17.4.1
   Reduced thioredoxin + UDP => dUDP + H2O + Oxidized thioredoxin  (cytosol)
   Genes: RRM1 and RRM2
   Evidence: PMID 14729598

60. nucleoside-diphosphatase (dUDP), EC 3.6.1.6
   dUDP + H2O => dUMP + H+ + Phosphate  (cytosol)
   Genes: DTYMK

61. thymidylate synthase, EC 2.1.1.45
   dUMP + 5,10-Methylenetetrahydrofolate => 7,8-Dihydrofolate + dTMP  (cytosol)
   Genes: TYMS
   Evidence: PMID 14967037, 2243092

62. dTMP kinase, EC 2.7.4.9
   ATP + dTMP <=> ADP + dTDP  (cytosol)
   Genes: DTYMK
   Evidence: PMID 2017365, 8024690

63. nucleoside-diphosphate kinase (ATP:dTDP), EC 2.7.4.6
   ATP + dTDP <=> ADP + dTTP  (cytosol)
   Genes: (NME7) or (NME6) or (NME1 and NME2) or (NME3) or (NME7) or (NME2 and NME1)

64. nucleoside-diphosphate kinase (ATP:dUDP), EC 2.7.4.6
   ATP + dUDP <=> ADP + dUTP  (cytosol)
   Genes: (NME7) or (NME6) or (NME2 and NME1) or (NME7) or (NME3) or (NME2 and NME1)

65. cytidylate kinase (CMP),mitochondrial, EC 2.7.4.14
   ATP + CMP <=> ADP + CDP  (mitochondria)

66. nucleoside-diphosphate kinase (ATP:CDP), mitochondrial, EC 2.7.4.6
   ATP + CDP <=> ADP + CTP  (mitochondria)
   Genes: NME4
   Evidence: PMID 9099850

67. cytidylate kinase (CMP),nuclear, EC 2.7.4.14
   ATP + CMP <=> ADP + CDP  (nucleus)
   Genes: CMPK1
   Evidence: PMID 10462544, 11912132

68. cytidylate kinase (CMP,dGTP),nuclear, EC 2.7.4.14
   CMP + dGTP <=> CDP + dGDP  (nucleus)
   Genes: CMPK1
   Evidence: PMID 10462544, 11912132

69. cytidylate kinase (dCMP,CTP),nuclear, EC 2.7.4.14
   CTP + dCMP <=> CDP + dCDP  (nucleus)
   Genes: CMPK1
   Evidence: PMID 10462544, 11912132

70. cytidylate kinase (CMP),nuclear, EC 2.7.4.14
   CMP + GTP <=> CDP + GDP  (nucleus)
   Genes: CMPK1
   Evidence: PMID 10462544

71. cytidylate kinase (CMP,CTP),nuclear, EC 2.7.4.14
   CMP + CTP <=> 2 CDP  (nucleus)
   Genes: CMPK1
   Evidence: PMID 10462544, 11912132

72. cytidylate kinase (CMP,UTP),nuclear, EC 2.7.4.14
   CMP + UTP <=> CDP + UDP  (nucleus)
   Genes: CMPK1
   Evidence: PMID 10462544, 11912132

73. cytidylate kinase (CMP,dATP),nuclear, EC 2.7.4.14
   CMP + dATP <=> CDP + dADP  (nucleus)
   Genes: CMPK1
   Evidence: PMID 10462544, 11912132

74. cytidylate kinase (CMP,dCTP),nuclear, EC 2.7.4.14
   CMP + dCTP <=> CDP + dCDP  (nucleus)
   Genes: CMPK1
   Evidence: PMID 10462544, 11912132

75. nucleoside-diphosphate kinase (ATP:CDP),nuclear, EC 2.7.4.6
   ATP + CDP <=> ADP + CTP  (nucleus)
   Genes: (NME1 and NME2) or (NME2 and NME1)

76. UMP kinase (CTP),nuclear, EC 2.7.4.14
   CTP + UMP <=> CDP + UDP  (nucleus)
   Genes: CMPK1
   Evidence: PMID 10462544, 11912132

77. cytidylate kinase (dCMP,dGTP),nuclear, EC 2.7.4.14
   dCMP + dGTP <=> dCDP + dGDP  (nucleus)
   Genes: CMPK1
   Evidence: PMID 10462544, 11912132

78. cytidylate kinase (dCMP,dCTP),nuclear, EC 2.7.4.14
   dCMP + dCTP <=> 2 dCDP  (nucleus)
   Genes: CMPK1
   Evidence: PMID 10462544, 11912132

79. cytidylate kinase (dCMP,dATP),nuclear, EC 2.7.4.14
   dATP + dCMP <=> dADP + dCDP  (nucleus)
   Genes: CMPK1
   Evidence: PMID 10462544, 11912132

80. nucleoside-diphosphate kinase (ATP:dADP), nuclear, EC 2.7.4.6
   ATP + dADP <=> ADP + dATP  (nucleus)
   Genes: (NME1 and NME2) or (NME1 and NME2)

81. UMP kinase (dATP),nuclear, EC 2.7.4.14
   dATP + UMP <=> dADP + UDP  (nucleus)
   Genes: CMPK1
   Evidence: PMID 10462544, 11912132

82. cytidylate kinase (dCMP,CTP),nuclear, EC 2.7.4.14
   dCMP + UTP <=> dCDP + UDP  (nucleus)
   Genes: CMPK1
   Evidence: PMID 10462544, 11912132

83. cytidylate kinase (dCMP),nuclear, EC 2.7.4.14
   ATP + dCMP <=> ADP + dCDP  (nucleus)
   Genes: CMPK1
   Evidence: PMID 10462544, 11912132

84. cytidylate kinase (dCMP,GTP),nuclear, EC 2.7.4.14
   dCMP + GTP <=> dCDP + GDP  (nucleus)
   Genes: CMPK1
   Evidence: PMID 10462544, 11912132

85. nucleoside-diphosphate kinase (ATP:dCDP), nuclear, EC 2.7.4.6
   ATP + dCDP <=> ADP + dCTP  (nucleus)
   Genes: (NME2 and NME1) or (NME1 and NME2)

86. UMP kinase (dCTP),nuclear, EC 2.7.4.14
   dCTP + UMP <=> dCDP + UDP  (nucleus)
   Genes: CMPK1
   Evidence: PMID 10462544, 11912132

87. nucleoside-diphosphate kinase (ATP:dGDP), nuclear, EC 2.7.4.6
   ATP + dGDP <=> ADP + dGTP  (nucleus)
   Genes: (NME2 and NME1) or (NME2 and NME1)

88. UMP kinase (dGTP),nuclear, EC 2.7.4.14
   dGTP + UMP <=> dGDP + UDP  (nucleus)
   Genes: CMPK1
   Evidence: PMID 10462544, 11912132

89. Deoxyadenosine deaminase, extracellular, EC 3.5.4.4
   Deoxyadenosine + H+ + H2O => Deoxyinosine + Ammonium  (extraorganism)
   Genes: ADA
   Evidence: PMID 15016824, 12381379

90. Deoxycytidine kinase, mitochondrial (ATP), EC 2.7.1.74
   ATP + Deoxycytidine <=> ADP + dCMP + H+  (mitochondria)
   Evidence: PMID 265735

91. Deoxycytidine kinase, nuclear (ATP), EC 2.7.1.74
   ATP + Deoxycytidine <=> ADP + dCMP + H+  (nucleus)
   Genes: DCK
   Evidence: PMID 10387103, 9342341, 12535661

92. Deoxycytidine kinase, nuclear (UTP), EC 2.7.1.74
   Deoxycytidine + UTP <=> dCMP + H+ + UDP  (nucleus)
   Genes: DCK
   Evidence: PMID 10387103, 9342341, 12535661

93. deoxycytidine deaminase, nuclear, EC 3.5.4.14
   Deoxycytidine + H+ + H2O => Deoxyuridine + Ammonium  (nucleus)
   Genes: AICDA
   Evidence: PMID 15087440

94. deoxyguanosine kinase, EC 2.7.1.113
   ATP + Deoxyguanosine => ADP + dGMP + H+  (mitochondria)
   Genes: (DGUOK) or (DGUOK) or (DGUOK) or (DGUOK) or (DGUOK)
   Evidence: PMID 8692979, 12535661

95. deoxyguanylate kinase (dGMP:dATP) (mitochondrial), EC 2.7.4.8
   dATP + dGMP <=> dADP + dGDP  (mitochondria)

96. nucleoside-diphosphate kinase (ATP:dADP), mitochondrial, EC 2.7.4.6
   ATP + dADP <=> ADP + dATP  (mitochondria)
   Genes: NME4
   Evidence: PMID 9099850

97. nucleoside-diphosphate kinase (ATP:dGDP), mitochondrial, EC 2.7.4.6
   ATP + dGDP <=> ADP + dGTP  (mitochondria)
   Genes: NME4
   Evidence: PMID 9099850

98. deoxyuridine kinase (ATP:Deoxyuridine), EC 2.7.1.145, 2.7.1.21
   ATP + Deoxyuridine => ADP + dUMP + H+  (cytosol)
   Genes: (TK1) or (TK2)
   Evidence: PMID 9342341, 12535661

99. deoxyuridine phosphorylase, EC 2.4.2.1, 2.4.2.2, 2.4.2.3
   Deoxyuridine + Phosphate <=> 2-Deoxy-D-ribose 1-phosphate + Uracil  (cytosol)
   Genes: (PNP) or (UPP2)
   Evidence: PMID 12849978, 9305963, 11278417, 6087295

100. guanosine kinase (mitochondrial), EC 2.7.1.73
   ATP + Guanosine => ADP + GMP + H+  (mitochondria)

101. guanylate kinase (GMP:ATP), mitochondrial, EC 2.7.4.8
   ATP + GMP <=> ADP + GDP  (mitochondria)

102. guanylate cyclase, EC 4.6.1.2
   GTP => 3',5'-Cyclic GMP + Diphosphate  (cytosol)
   Genes: (GUCY2C) or (NPR2) or (NPR1) or (GUCY1B2 and GUCY1A2) or (GUCY2D) or (NPR2) or (GUCY1A1 and GUCY1B2) or (GUCY2F) or (GUCY1A1 and GUCY1B1) or (GUCY1B1 and GUCY1A2)
   Evidence: PMID 7777544, 14748740, 10449911, 7761400, 8838319, 11565546, 7954658, 1352257, 9097965, 7601467, 11851379, 15371450, 9742212, 10777682

103. _3',5'-cyclic-nucleotide phosphodiesterase, EC 3.1.4.17
   3',5'-Cyclic GMP + H2O => GMP + H+  (cytosol)
   Genes: (PDE9A) or (PDE1A) or (PDE9A) or (PDE11A) or (PDE9A) or (PDE9A) or (PDE6A and PDE6B and PDE6H) or (PDE5A) or (PDE6C) or (PDE9A) or (PDE9A) or (PDE3B) or (PDE6G and PDE6D and PDE6A and PDE6B and PDE6C) or (PDE1C) or (PDE5A) or (PDE10A) or (PDE9A) or (PDE3B) or (PDE9A) or (PDE5A) or (PDE9A) or (PDE9A) or (PDE9A) or (PDE1A) or (PDE9A) or (PDE9A) or (PDE9A) or (PDE2A) or (PDE9A) or (PDE9A) or (PDE9A) or (PDE1B) or (PDE3A)
   Evidence: PMID 8786098, 9210593, 14527714, 10952971, 8884271, 12135876, 15147193, 12038792, 9624146, 14604994, 9716380, 15480303, 12154085, 9419816, 15272012, 12565835

104. insosine kinase, mitochondrial, EC 2.7.1.73
   ATP + Inosine => ADP + H+ + IMP  (mitochondria)

105. nucleoside-diphosphatase (IDP), extracellular, EC 3.6.1.6
   H2O + IDP => H+ + IMP + Phosphate  (extraorganism)
   Genes: CANT1
   Evidence: PMID 12234496, 12600208

106. nucleoside-diphosphatase (GDP), extracellular, EC 3.6.1.6
   GDP + H2O => GMP + H+ + Phosphate  (extraorganism)
   Genes: CANT1
   Evidence: PMID 12234496, 12600208

107. _5'-nucleotidase (GMP), extracellular, EC 3.1.3.5
   GMP + H2O => Guanosine + Phosphate  (extraorganism)
   Genes: NT5E

108. nucleoside-diphosphatase (UDP), endoplasmic reticulum, EC 3.6.1.6
   H2O + UDP => H+ + Phosphate + UMP  (endoplasmicReticulum)
   Evidence: PMID 10369669

109. nucleoside-diphosphatase (UDP), extracellular, EC 3.6.1.6
   H2O + UDP => H+ + Phosphate + UMP  (extraorganism)
   Genes: CANT1
   Evidence: PMID 12600208

110. _5'-nucleotidase (UMP), extracellular, EC 3.1.3.5
   H2O + UMP => Phosphate + Uridine  (extraorganism)
   Genes: NT5E

111. nucleoside-diphosphatase (UDP), Golgi apparatus, EC 3.6.1.6
   H2O + UDP => H+ + Phosphate + UMP  (GolgiApparatus)
   Genes: ENTPD4
   Evidence: PMID 9556635, 10393803, 10858452

112. nucleoside-diphosphatase (UTP), extracellular, EC 3.6.1.6
   H2O + UTP => H+ + Phosphate + UDP  (extraorganism)
   Genes: CANT1
   Evidence: PMID 12234496, 12600208

113. nucleoside-diphosphate kinase (ATP:GDP), EC 2.7.4.6
   ATP + GDP <=> ADP + GTP  (cytosol)
   Genes: (NME1 and NME2) or (NME1 and NME2) or (NME6) or (NME7) or (NME3) or (NME7)

114. nucleoside-diphosphate kinase (ATP:dIDP), EC 2.7.4.6
   ATP + dIDP <=> ADP + dITP  (cytosol)
   Genes: (NME6) or (NME7) or (NME1 and NME2) or (NME3) or (NME7) or (NME2 and NME1)

115. Nucleoside triphosphate pyrophosphorylase (ditp), EC 3.6.1.19
   dITP + H2O => dIMP + H+ + Diphosphate  (cytosol)
   Genes: (ITPA) or (ITPA)
   Evidence: PMID 11278832

116. _5'-nucleotidase (dIMP), EC 3.1.3.5
   dIMP + H2O => Deoxyinosine + Phosphate  (cytosol)
   Genes: NT5C
   Evidence: PMID 10899995

117. nucleoside-diphosphate kinase (ATP:dIDP), mitochondrial, EC 2.7.4.6
   ATP + dIDP <=> ADP + dITP  (mitochondria)
   Genes: NME4
   Evidence: PMID 9099850

118. nucleoside-diphosphate kinase (ATP:dIDP), nuclear, EC 2.7.4.6
   ATP + dIDP <=> ADP + dITP  (nucleus)
   Genes: (NME2 and NME1) or (NME2 and NME1)

119. nucleoside-diphosphate kinase (ATP:GDP), mitochondrial, EC 2.7.4.6
   ATP + GDP <=> ADP + GTP  (mitochondria)
   Genes: NME4
   Evidence: PMID 9099850

120. nucleoside-diphosphate kinase (ATP:GDP), nuclear, EC 2.7.4.6
   ATP + GDP <=> ADP + GTP  (nucleus)
   Genes: (NME2 and NME1) or (NME2 and NME1)

121. nucleoside-diphosphate kinase (ATP:UDP), EC 2.7.4.6
   ATP + UDP <=> ADP + UTP  (cytosol)
   Genes: (NME1 and NME2) or (NME1 and NME2) or (NME3) or (NME6) or (NME7) or (NME7)

122. CTP synthase (NH3), EC 6.3.4.2
   ATP + Ammonium + UTP => ADP + CTP + 2 H+ + Phosphate  (cytosol)
   Genes: CTPS1
   Evidence: PMID 1959918

123. UMP kinase (UTP), EC 2.7.4.14
   UMP + UTP <=> 2 UDP  (cytosol)
   Genes: CMPK1
   Evidence: PMID 10462544, 11912132

124. nucleoside-diphosphate kinase (ATP:UDP), mitochondrial, EC 2.7.4.6
   ATP + UDP <=> ADP + UTP  (mitochondria)
   Genes: NME4
   Evidence: PMID 9099850

125. nucleoside-diphosphate kinase (ATP:UDP), nuclear, EC 2.7.4.6
   ATP + UDP <=> ADP + UTP  (nucleus)
   Genes: (NME1 and NME2) or (NME2 and NME1)

126. UMP kinase (UTP),nuclear, EC 2.7.4.14
   UMP + UTP <=> 2 UDP  (nucleus)
   Genes: CMPK1
   Evidence: PMID 10462544, 11912132

127. nucleoside-diphosphate kinase (ATP:dTDP), mitochondrial, EC 2.7.4.6
   ATP + dTDP <=> ADP + dTTP  (mitochondria)
   Genes: NME4
   Evidence: PMID 9099850

128. nucleoside-diphosphate kinase (ATP:dTDP), nuclear, EC 2.7.4.6
   ATP + dTDP <=> ADP + dTTP  (nucleus)
   Genes: (NME1 and NME2) or (NME1 and NME2)

129. nucleoside-diphosphate kinase (ATP:dUDP), nuclear, EC 2.7.4.6
   ATP + dUDP <=> ADP + dUTP  (nucleus)
   Genes: (NME1 and NME2) or (NME2 and NME1)

130. dUTP diphosphatase, nuclear, EC 3.6.1.23
   dUTP + H2O => dUMP + H+ + Diphosphate  (nucleus)
   Genes: DUT
   Evidence: PMID 12799180, 9070952, 8631816

131. nucleoside-diphosphate kinase (ATP:dCDP), mitochondrial, EC 2.7.4.6
   ATP + dCDP <=> ADP + dCTP  (mitochondria)
   Genes: NME4
   Evidence: PMID 9099850

132. nucleoside-diphosphate kinase (ATP:IDP), EC 2.7.4.6
   ATP + IDP <=> ADP + ITP  (cytosol)
   Genes: (NME3) or (NME2 and NME1) or (NME7) or (NME1 and NME2) or (NME6) or (NME7)

133. Nucleoside triphosphate pyrophosphorylase (itp), EC 3.6.1.19
   H2O + ITP => H+ + IMP + Diphosphate  (cytosol)
   Genes: (ITPA) or (ITPA)
   Evidence: PMID 11278832

134. nucleoside-diphosphate kinase (ATP:IDP), mitochondrial, EC 2.7.4.6
   ATP + IDP <=> ADP + ITP  (mitochondria)
   Genes: NME4
   Evidence: PMID 9099850

135. nucleoside-diphosphate kinase (ATP:IDP), nuclear, EC 2.7.4.6
   ATP + IDP <=> ADP + ITP  (nucleus)
   Genes: (NME1 and NME2) or (NME2 and NME1)

136. _5'-nucleotidase (UMP), mitochondrial, EC 3.1.3.5
   H2O + UMP => Phosphate + Uridine  (mitochondria)
   Genes: NT5M
   Evidence: PMID 10899995

137. _5'-nucleotidase (CMP), extracellular, EC 3.1.3.5
   CMP + H2O => Cytidine + Phosphate  (extraorganism)
   Genes: NT5E

138. _5'-nucleotidase (AMP), EC 3.1.3.5
   AMP + H2O => Adenosine + Phosphate  (cytosol)
   Genes: (NT5C1B) or (NT5C2) or (NT5C1B)
   Evidence: PMID 11133996

139. adenosine kinase, EC 2.7.1.20
   Adenosine + ATP => ADP + AMP + H+  (cytosol)
   Genes: (ADK) or (ADK)
   Evidence: PMID 9070863

140. _5'-nucleotidase (AMP), extracellular, EC 3.1.3.5
   AMP + H2O => Adenosine + Phosphate  (extraorganism)
   Genes: NT5E
   Evidence: PMID 14578500

141. Adenosine deaminase, extracellular, EC 3.5.4.4
   Adenosine + H+ + H2O => Inosine + Ammonium  (extraorganism)
   Genes: ADA
   Evidence: PMID 15016824, 12381379

142. _5'-nucleotidase (dGMP), EC 3.1.3.5
   dGMP + H2O => Deoxyguanosine + Phosphate  (cytosol)
   Genes: (NT5C2) or (NT5C)
   Evidence: PMID 10899995

143. nucleoside-triphosphatase (GTP), EC 3.6.1.15
   GTP + H2O => GDP + H+ + Phosphate  (extraorganism)
   Genes: CANT1
   Evidence: PMID 12234496, 12600208

144. Nucleoside triphosphate pyrophosphorylase (xtp), EC 3.6.1.19
   H2O + XTP => H+ + Diphosphate + Xanthosine 5'-phosphate  (cytosol)
   Genes: (ITPA) or (ITPA)
   Evidence: PMID 11278832

145. _3',5'-cyclic-nucleotide phosphodiesterase,Golgi, EC 3.1.4.17
   cAMP + H2O => AMP + H+  (GolgiApparatus)
   Genes: PDE10A

146. _3',5'-cyclic-nucleotide phosphodiesterase, Golgi, EC 3.1.4.17
   3',5'-Cyclic GMP + H2O => GMP + H+  (GolgiApparatus)
   Genes: PDE10A
   Evidence: PMID 14604994

147. _3',5'-cyclic-nucleotide phosphodiesterase, Nucleus, EC 3.1.4.17
   3',5'-Cyclic GMP + H2O => GMP + H+  (nucleus)
   Genes: PDE9A
   Evidence: PMID 14527714, 9624146, 12565835

148. sulfate adenylyltransferase, EC 2.7.7.4
   ATP + H+ + Sulfate => Adenosine 5'-phosphosulfate + Diphosphate  (cytosol)
   Genes: (PAPSS2) or (PAPSS1)
   Evidence: PMID 12716056, 11931637

149. adenylyl-sulfate kinase, EC 2.7.1.25
   Adenosine 5'-phosphosulfate + ATP => ADP + H+ + 3'-Phosphoadenylyl sulfate  (cytosol)
   Genes: (PAPSS2) or (PAPSS1)
   Evidence: PMID 12716056, 11931637

150. _3',5'-bisphosphate nucleotidase (paps), EC 3.1.3.7
   H2O + 3'-Phosphoadenylyl sulfate => Adenosine 5'-phosphosulfate + Phosphate  (cytosol)
   Genes: BPNT1
   Evidence: PMID 10224133

151. thymidine kinase (ATP:thymidine), EC 2.7.1.21
   ATP + Thymidine => ADP + dTMP + H+  (cytosol)
   Genes: (TK2) or (TK1)
   Evidence: PMID 9342341, 12535661

152. thioredoxin reductase (NADPH), EC 1.8.1.9
   H+ + NADPH + Oxidized thioredoxin => NADP+ + Reduced thioredoxin  (mitochondria)
   Genes: (TXNRD3) or (TXNRD2) or (TXNRD2) or (TXNRD2)
   Evidence: PMID 10215850, 11259642, 12705894

153. UMP kinase, EC 2.7.4.14
   ATP + UMP <=> ADP + UDP  (cytosol)
   Genes: CMPK1
   Evidence: PMID 10462544, 11912132

154. UMP kinase (GTP), EC 2.7.4.14
   GTP + UMP <=> GDP + UDP  (cytosol)
   Genes: CMPK1
   Evidence: PMID 10462544, 11912132

155. UMP kinase (GTP),nuclear, EC 2.7.4.14
   GTP + UMP <=> GDP + UDP  (nucleus)
   Genes: CMPK1
   Evidence: PMID 10462544, 11912132

156. UMP kinase (mitochondrial, ATP), EC 2.7.4.14
   ATP + UMP <=> ADP + UDP  (mitochondria)

157. UMP kinase, nuclear, EC 2.7.4.14, 2.7.4.22, 2.7.4.4
   ATP + UMP <=> ADP + UDP  (nucleus)
   Genes: CMPK1
   Evidence: PMID 10462544, 11912132

158. Deoxyadenosine deaminase, EC 3.5.4.4
   Deoxyadenosine + H+ + H2O => Deoxyinosine + Ammonium  (cytosol)
   Genes: ADA
   Evidence: PMID 15016824, 12381379

159. deoxyadenosine kinase, EC 2.7.1.76
   ATP + Deoxyadenosine => ADP + dAMP + H+  (cytosol)
   Evidence: PMID 6317685

160. _5'-nucleotidase (dAMP), EC 3.1.3.5
   dAMP + H2O => Deoxyadenosine + Phosphate  (cytosol)
   Genes: NT5C2

161. deoxyuridine kinase (ATP:Deoxyuridine), mitochondrial, EC 2.7.1.145, 2.7.1.21
   ATP + Deoxyuridine => ADP + dUMP + H+  (mitochondria)
   Genes: TK2
   Evidence: PMID 9342341, 12535661

162. _5'-nucleotidase (dUMP),mitochondrial, EC 3.1.3.5
   dUMP + H2O => Deoxyuridine + Phosphate  (mitochondria)
   Genes: NT5M
   Evidence: PMID 10899995

163. uridylate kinase (dUMP), mitochondrial, EC 2.7.4.13, 2.7.4.4, 2.7.4.9
   ATP + dUMP <=> ADP + dUDP  (mitochondria)

164. nucleoside-diphosphate kinase (ATP:dUDP), mitochondrial, EC 2.7.4.6
   ATP + dUDP <=> ADP + dUTP  (mitochondria)
   Genes: NME4
   Evidence: PMID 9099850

165. dUTP diphosphatase, EC 3.6.1.23
   dUTP + H2O => dUMP + H+ + Diphosphate  (mitochondria)
   Genes: DUT
   Evidence: PMID 12799180, 9070952, 8631816

166. _5'-nucleotidase (dTMP), mitochondrial, EC 3.1.3.5
   dTMP + H2O => Phosphate + Thymidine  (mitochondria)
   Genes: NT5M
   Evidence: PMID 10899995

167. thymidine kinase (ATP:thymidine), EC 2.7.1.21
   ATP + Thymidine => ADP + dTMP + H+  (mitochondria)
   Genes: TK2
   Evidence: PMID 9342341, 12535661

Genes: ADA, AK5, AK1, AK7, AK2, AK4, AK3, ADCY8, ADCY6, ADCY10, ADCY5, ADCY2, ADCY7, ADCY1, ADCY3, ADCY9, ADCY4, ADK, NUDT5, NUDT9, PAPSS2, PAPSS1, ADSL, ADSS1, ADSS2, AMPD2, AMPD3, AMPD1, NUDT2, ENTPD5, ENTPD2, ENTPD3, ENTPD1, ENTPD6, BPNT1, CTPS1, UCK1, UCK2, AICDA, CMPK1, DCK, GUK1, DGUOK, DTYMK, TK1, TK2, PNP, UPP2, DUT, GMPR2, GMPR, GMPS, GUCY2C, NPR2, NPR1, GUCY1B2, GUCY1A2, GUCY2D, GUCY1A1, GUCY2F, GUCY1B1, IMPDH2, IMPDH1, CANT1, ENTPD4, NME1, NME2, NME6, NME7, NME3, NME4, NT5C2, NT5C, NT5M, NT5E, NT5C1B, ITPA, PDE4C, PDE1C, PDE4B, PDE3A, PDE3B, PDE8A, PDE1A, PDE2A, PDE7B, PDE11A, PDE10A, PDE7A, PDE4A, PDE8B, PDE4D, PDE1B, PDE9A, PDE6A, PDE6B, PDE6H, PDE5A, PDE6C, PDE6G, PDE6D, RRM1, RRM2, TYMS, TXNRD1, TXNRD3, TXNRD2